Pyruvate metabolism in an organism or community that the file does not name
Subsystem of NP_bin_50_pep (JianfengLiu1/Biohydrogen_GEMs_iMeta), a genome-scale metabolic model of an organism or community that the file does not name. It holds 3 reactions and 6 genes.
The model file names no subsystems; reactions are grouped by the subsystem or pathway that their identifiers have in BiGG, VMH, KEGG or MetaCyc, so a group may be only a fragment of its pathway.

1. Acetate kinase, EC 2.7.2.1, 2.7.2.15
   Acetate + ATP <-> Acetyl phosphate + ADP  (cytosol)
   Genes: NP_bin_50_GM001008

2. Phosphotransacetylase, EC 2.3.1.8
   Acetyl-CoA + Phosphate <-> Acetyl phosphate + CoA  (cytosol)

3. Sodium transport out via ABC system, EC 3.6.3.15, 3.6.3.7
   ATP [cytosol] + H2O [cytosol] + Sodium [cytosol] -> ADP [cytosol] + H+ [cytosol] + Sodium [extracellular space] + Phosphate [cytosol]
   Genes: NP_bin_50_GM001231 or (NP_bin_50_GM000946 and NP_bin_50_GM000950 and NP_bin_50_GM000951 and NP_bin_50_GM000952)